Pathway: Alanine, aspartate and glutamate metabolism - Pantoea ananatis LMG 20103
KEGG pathway pam00250
Organism: Pantoea ananatis LMG 20103 (Prokaryotes > Bacteria > Enterobacteria > Pantoea)
Projected from a reference pathway through KEGG orthologs, so not all of it need apply to this organism.
Class: Metabolism > Amino acid metabolism

GABA (gamma-Aminobutyrate) shunt (module M00027, partly present)
Step 1: L-Glutamate => 4-Aminobutanoate. Reaction R00261. No gene is listed for this step.
Step 2: 4-Aminobutanoate <=> Succinate semialdehyde. 4-Aminobutanoate + 2-Oxoglutarate <=> Succinate semialdehyde + L-Glutamate (R01648, EC 2.6.1.19). Catalysed by 4-aminobutyrate aminotransferase: puuE (PANA_2648); 4-aminobutyrate aminotransferase / (S)-3-amino-2-methylpropionate transaminase / 5-aminovalerate transaminase: gabT (PANA_2404).
Step 3: Succinate semialdehyde => Succinate. Succinate semialdehyde + NAD+ + H2O <=> Succinate + NADH + H+ (R00713, EC 1.2.1.16, 1.2.1.24). Catalysed by succinate-semialdehyde dehydrogenase / glutarate-semialdehyde dehydrogenase: gabD (PANA_2416), ssdA (PANA_1408), gabD (PANA_3555); succinate-semialdehyde dehydrogenase: yneI (PANA_4185). Alternatively: Succinate semialdehyde + NADP+ + H2O <=> Succinate + NADPH + H+ (R00714, EC 1.2.1.16, 1.2.1.79). Catalysed by succinate-semialdehyde dehydrogenase / glutarate-semialdehyde dehydrogenase: gabD, ssdA; succinate-semialdehyde dehydrogenase: yneI.

Further reactions
* L-Glutamate <=> Ammonia + 2-Oxoglutarate. L-Glutamate + NAD+ + H2O <=> 2-Oxoglutarate + Ammonia + NADH + H+ (R00243, EC 1.4.1.3). Catalysed by glutamate dehydrogenase (NAD(P)+): gdhA (PANA_3966).
* L-Glutamate <=> Ammonia + 2-Oxoglutarate. L-Glutamate + NADP+ + H2O <=> 2-Oxoglutarate + Ammonia + NADPH + H+ (R00248, EC 1.4.1.13, 1.4.1.3). Catalysed by glutamate dehydrogenase (NAD(P)+): gdhA; glutamate synthase (NADPH) large chain: gltA (PANA_0418).
* L-Glutamine + 2-Oxoglutarate => L-Glutamate. 2 L-Glutamate + NADP+ <=> L-Glutamine + 2-Oxoglutarate + NADPH + H+ (R00114, EC 1.4.1.13). Catalysed by glutamate synthase (NADPH) large chain: gltA.
* L-Glutamate => L-Glutamine. ATP + L-Glutamate + Ammonia <=> ADP + Orthophosphate + L-Glutamine (R00253, EC 6.3.1.2). Catalysed by glutamine synthetase: glnA (PANA_3949).
* L-Glutamine => Ammonia + L-Glutamate. L-Glutamine + H2O <=> L-Glutamate + Ammonia (R00256, EC 3.5.1.2, 6.3.5.5). Catalysed by glutaminase: glsA1 (PANA_4153); carbamoyl-phosphate synthase large subunit: carB (PANA_0675); carbamoyl-phosphate synthase small subunit: carA (PANA_0674).
* L-Glutamine => Carbamoyl phosphate. 2 ATP + L-Glutamine + HCO3- + H2O <=> 2 ADP + Orthophosphate + L-Glutamate + Carbamoyl phosphate (R00575, EC 6.3.5.5). Catalysed by carbamoyl-phosphate synthase large subunit: carB; carbamoyl-phosphate synthase small subunit: carA.
* 2-Oxoglutaramate => 2-Oxoglutarate. 2-Oxoglutaramate + H2O <=> 2-Oxoglutarate + Ammonia (R00269, EC 3.5.1.3). Catalysed by omega-amidase: yafV (PANA_0869).
* L-Glutamine => D-Glucosamine 6-phosphate. L-Glutamine + D-Fructose 6-phosphate <=> L-Glutamate + D-Glucosamine 6-phosphate (R00768, EC 2.6.1.16). Catalysed by glutamine---fructose-6-phosphate transaminase (isomerizing): glmS (PANA_0030).
* L-Glutamine => 5-Phosphoribosylamine. 5-Phosphoribosylamine + Diphosphate + L-Glutamate <=> L-Glutamine + 5-Phospho-alpha-D-ribose 1-diphosphate + H2O (R01072, EC 2.4.2.14). Catalysed by amidophosphoribosyltransferase: purF (PANA_2664).
* (S)-1-Pyrroline-5-carboxylate <=> L-Glutamate. (S)-1-Pyrroline-5-carboxylate + NAD+ + 2 H2O <=> L-Glutamate + NADH + H+ (R00707, EC 1.2.1.88). Catalysed by RHH-type transcriptional regulator, proline utilization regulon repressor / proline dehydrogenase / delta 1-pyrroline-5-carboxylate dehydrogenase: putA (PANA_2254).
* (S)-1-Pyrroline-5-carboxylate <=> L-Glutamate. (S)-1-Pyrroline-5-carboxylate + NADP+ + 2 H2O <=> L-Glutamate + NADPH + H+ (R00708, EC 1.2.1.88). Catalysed by RHH-type transcriptional regulator, proline utilization regulon repressor / proline dehydrogenase / delta 1-pyrroline-5-carboxylate dehydrogenase: putA.
* L-Alanine <=> Pyruvate. L-Alanine + 2-Oxoglutarate <=> Pyruvate + L-Glutamate (R00258, EC 2.6.1.2). Catalysed by alanine-synthesizing transaminase: yfbQ (PANA_2638).
* 2-Oxosuccinamate => Oxaloacetate. 2-Oxosuccinamate + H2O <=> Oxaloacetate + Ammonia (R00348, EC 3.5.1.3). Catalysed by omega-amidase: yafV.
* L-Aspartate <=> Oxaloacetate. L-Aspartate + 2-Oxoglutarate <=> Oxaloacetate + L-Glutamate (R00355, EC 2.6.1.1). Catalysed by aspartate aminotransferase: aspC (PANA_1370).
* L-Aspartate => Oxaloacetate. L-Aspartate + H2O + Oxygen <=> Oxaloacetate + Ammonia + Hydrogen peroxide (R00357, EC 1.4.3.16). Catalysed by L-aspartate oxidase: nadB (PANA_2900).
* L-Asparagine => L-Aspartate. L-Asparagine + H2O <=> L-Aspartate + Ammonia (R00485, EC 3.5.1.1). Catalysed by L-asparaginase: ansA (PANA_2105); L-asparaginase / beta-aspartyl-peptidase: ybiK (PANA_1295).
* L-Aspartate => Fumarate. L-Aspartate <=> Fumarate + Ammonia (R00490, EC 4.3.1.1). Catalysed by aspartate ammonia-lyase: aspA (PANA_0398).
* L-Aspartate <=> L-Asparagine. ATP + L-Aspartate + L-Glutamine + H2O <=> AMP + Diphosphate + L-Asparagine + L-Glutamate (R00578, EC 6.3.5.4). Catalysed by asparagine synthase (glutamine-hydrolysing): asnB (PANA_1143).
* L-Aspartate => N6-(1,2-Dicarboxyethyl)-AMP. GTP + IMP + L-Aspartate <=> GDP + Orthophosphate + N6-(1,2-Dicarboxyethyl)-AMP (R01135, EC 6.3.4.4). Catalysed by adenylosuccinate synthase: purA (PANA_3532).
* N6-(1,2-Dicarboxyethyl)-AMP => Fumarate. N6-(1,2-Dicarboxyethyl)-AMP <=> Fumarate + AMP (R01083, EC 4.3.2.2). Catalysed by adenylosuccinate lyase: purB (PANA_1513).
* L-Aspartate => N-Carbamoyl-L-aspartate. Carbamoyl phosphate + L-Aspartate <=> Orthophosphate + N-Carbamoyl-L-aspartate (R01397, EC 2.1.3.2). Catalysed by aspartate carbamoyltransferase catalytic subunit: pyrB (PANA_0488); aspartate carbamoyltransferase regulatory subunit: pyrI (PANA_0487).
* L-Aspartate => N-(L-Arginino)succinate. ATP + L-Citrulline + L-Aspartate <=> AMP + Diphosphate + N-(L-Arginino)succinate (R01954, EC 6.3.4.5). Catalysed by argininosuccinate synthase: argG (PANA_3841).
* N-(L-Arginino)succinate => Fumarate. N-(L-Arginino)succinate <=> Fumarate + L-Arginine (R01086, EC 4.3.2.1). Catalysed by argininosuccinate lyase: argH (PANA_3840).
